One subsystem of Staphylococcus_aureus_subsp._aureus_JH9_SEED_model (yw595/SEED), a genome-scale metabolic model of Staphylococcus aureus subsp. aureus JH9: 10 reactions and 9 genes.

1. 5,10-Methylenetetrahydrofolate:3-methyl-2-oxobutanoate, EC 2.1.2.11
   H2O + 3-Methyl-2-oxobutanoate + 5-10-Methylenetetrahydrofolate ⇌ Tetrahydrofolate + 2-Dehydropantoate  (cytosol)
   Genes: peg.1856

2. (R)-Pantoate:NADP+ 2-oxidoreductase, EC 1.1.1.169
   NADP + Pantoate ⇌ NADPH + H+ + 2-Dehydropantoate  (cytosol)
   Genes: (peg.1229) or (peg.1481)

3. L-Aspartate 1-carboxy-lyase, EC 4.1.1.15
   L-Aspartate + H+ → CO2 + beta-Alanine  (cytosol)
   Genes: peg.1775

4. (R)-Pantoate:beta-alanine ligase (AMP-forming), EC 6.3.2.1
   ATP + beta-Alanine + Pantoate → PPi + AMP + PAN  (cytosol)
   Genes: peg.1855

5. ATP:pantothenate 4'-phosphotransferase, EC 2.7.1.33
   ATP + PAN ⇌ ADP + 4-phosphopantothenate  (cytosol)
   Genes: peg.552

6. phosphopantothenate-cysteine ligase, EC 6.3.2.5
   CTP + L-Cysteine + 4-phosphopantothenate → PPi + CMP + (R)-4'-Phosphopantothenoyl-L-cysteine  (cytosol)
   Genes: peg.982

7. N-[(R)-4'-Phosphopantothenoyl]-L-cysteine carboxy-lyase, EC 4.1.1.36
   H+ + (R)-4'-Phosphopantothenoyl-L-cysteine → CO2 + Phosphopantetheine  (cytosol)
   Genes: peg.982

8. ATP:pantetheine-4'-phosphate adenylyltransferase, EC 2.7.7.3
   ATP + Phosphopantetheine ⇌ PPi + Dephospho-CoA  (cytosol)
   Genes: peg.18

9. ATP:dephospho-CoA 3'-phosphotransferase, EC 2.7.1.24
   ATP + Dephospho-CoA → ADP + CoA  (cytosol)
   Genes: peg.1714

10. (R)-4'-Phosphopantothenate:L-cysteine ligase, EC 6.3.2.5
   ATP + L-Cysteine + 4-phosphopantothenate ⇌ PPi + AMP + (R)-4'-Phosphopantothenoyl-L-cysteine  (cytosol)
   Genes: peg.982

Genes: peg.1856, peg.1714, peg.982, peg.1855, peg.552, peg.18, peg.1229, peg.1481, peg.1775

Subsystem: Coenzyme A Biosynthesis